Lactobacillus vini DSM 20605 (Tjmoutinho/Lactobacillus): Carbon fixation in photosynthetic organisms
Organism: Liquorilactobacillus vini DSM 20605
4 reactions and 4 genes.
The model file names no subsystems; reactions are grouped by the subsystem or pathway that their identifiers have in BiGG, VMH, KEGG or MetaCyc, so a group may be only a fragment of its pathway.

reaction | equation | compartment | EC | gene rule | PMID
Sedoheptulose 1,7-bisphosphate D-glyceraldehyde-3-phosphate-lyase | Sedoheptulose 1,7-bisphosphate <=> Glycerone-phosphate + D-Erythrose4-phosphate | cytosol | 4.1.2.-, 4.1.2.13 | 1133569_._4_._peg_._12 | -
D-Fructose 6-phosphate:D-glyceraldehyde-3-phosphate glycolaldehyde transferase | D-fructose-6-phosphate + Glyceraldehyde3-phosphate <=> D-Xylulose5-phosphate + D-Erythrose4-phosphate | cytosol | 2.2.1.1 | 1133569_._4_._peg_._978 | -
Sedoheptulose 1,7-bisphosphate 1-phosphohydrolase | H2O + Sedoheptulose 1,7-bisphosphate => Phosphate + Sedoheptulose7-phosphate | cytosol | 3.1.3.11, 3.1.3.37 | 1133569_._4_._peg_._1153 | -
D-fructose-6-phosphate D-erythrose-4-phosphate-lyase (adding phosphate; acetyl-phosphate-forming) | Phosphate + D-fructose-6-phosphate => H2O + Acetylphosphate + D-Erythrose4-phosphate | cytosol | 4.1.2.22 | 1133569_._4_._peg_._973 | -